De Novo Triacylglycerol Biosynthesis TG(a-25:0/i-12:0/i-24:0) (SMP0107170, PW108211)

Organism: Rattus norvegicus
Category: Metabolic

Description:
A triglyceride (TG, triacylglycerol, TAG, or triacylglyceride) is an ester derived from glycerol and three fatty acids. Triglycerides are the main constituents of body fat in humans and other animals, as well as vegetable fat. They are also present in the blood to enable the bidirectional transference of adipose fat and blood glucose from the liver, and are a major component of human skin oils (Wikipedia). De novo biosynthesis of triglycerides is also known as the phosphatidic acid pathway, and it is mainly associated with the liver and adipose tissue. All membrane-localized enzymes are coloured dark green in the image. First, dihydroxyacetone phosphate (or glycerone phosphate) from glycolysis is used by the cytosolic enzyme glycerol-3-phosphate dehydrogenase [NAD(+)] to synthesize sn-glycerol 3-phosphate. Second, the mitochondrial outer membrane enzyme glycerol-3-phosphate acyltransferase esterifies an acyl-group to the sn-1 position of sn-glycerol 3-phosphate to form 1-acyl-sn-glycerol 3-phosphate (lysophosphatidic acid or LPA). The next three steps are localized to the endoplasmic reticulum membrane. The enzyme 1-acyl-sn-glycerol-3-phosphate acyltransferase converts LPA into phosphatidic acid (1,2-diacyl-sn-glycerol 3-phosphate) by esterifying an acyl-group to the sn-2 position of the glycerol backbone. Next, magnesium-dependent phosphatidate phosphatase catalyzes the conversion of phosphatidic acid into diacylglycerol. Last, the enzyme diacylglycerol O-acyltransferase synthesizes triacylglycerol from diacylglycerol and a fatty acyl-CoA.

Proteins:
Glycerol-3-phosphate dehydrogenase [NAD(+)] (Gpd1l, D3ZAP9); Glycerol-3-phosphate acyltransferase 2, mitochondrial (Gpat2, D3ZI76); 1-acylglycerol-3-phosphate O-acyltransferase 1; Lipin 2; Diacylglycerol O-acyltransferase 1 (Dgat1, Q9ERM3)

Metabolites:
Anteisopentacosanoyl-CoA; Coenzyme A; DG(a-25:0/i-12:0/0:0); Dihydroxyacetone phosphate; Glycerol 3-phosphate; Hydrogen Ion; Isododecanoyl-CoA; Isotetracosanoyl-CoA; LPA(a-25:0/0:0); NAD; NADH; PA(a-25:0/i-12:0); Phosphate; TG(a-25:0/i-12:0/i-24:0); Water

Reactions:
1. NADH + Dihydroxyacetone phosphate + Hydrogen Ion => NAD + Glycerol 3-phosphate; catalysed by Glycerol-3-phosphate dehydrogenase [NAD(+)], cytoplasmic (Gpd1l)
2. Anteisopentacosanoyl-CoA + Glycerol 3-phosphate => Coenzyme A + LPA(a-25:0/0:0); catalysed by Glycerol-3-phosphate acyltransferase 2, mitochondrial (Gpat2)
3. Transport: LPA(a-25:0/0:0) [Mitochondrial Outer Membrane] => LPA(a-25:0/0:0) [Endoplasmic Reticulum Membrane]
4. LPA(a-25:0/0:0) + Isododecanoyl-CoA => Coenzyme A + PA(a-25:0/i-12:0); catalysed by 1-acylglycerol-3-phosphate O-acyltransferase 1
5. Water + PA(a-25:0/i-12:0) => DG(a-25:0/i-12:0/0:0) + Phosphate; catalysed by Lipin 2
6. Isotetracosanoyl-CoA + DG(a-25:0/i-12:0/0:0) => Coenzyme A + TG(a-25:0/i-12:0/i-24:0); catalysed by Diacylglycerol O-acyltransferase (Dgat1)

Linked pathways:
Glycolysis via Dihydroxyacetone phosphate